A KEGG organism pathway
Organism: Salmonella enterica subsp. enterica serovar Heidelberg CFSAN002069 (Prokaryotes > Bacteria > Enterobacteria > Salmonella)
Genes are placed on KEGG's reference pathway by orthology. The organism may not use every step.
Only part of this genome's gene assignments is listed here.

Reactions
  D-Ornithine => Putrescine. D-Ornithine <=> Putrescine + CO2 (R12304, EC 4.1.1.116). Catalysed by D-ornithine/D-lysine decarboxylase: CFSAN002069_20050.
  L-Arginine <=> D-Arginine (R00567, EC 5.1.1.10). Catalysed by amino-acid racemase: CFSAN002069_17140.
  L-Alanine <=> D-Alanine (R00401, EC 5.1.1.1). Catalysed by alanine racemase: alr (CFSAN002069_10865), CFSAN002069_22825.
  D-Alanine => D-Alanyl-D-alanine. ATP + 2 D-Alanine <=> ADP + Orthophosphate + D-Alanyl-D-alanine (R01150, EC 6.3.2.4). Catalysed by D-alanine-D-alanine ligase: CFSAN002069_06940, ddl (CFSAN002069_08575).
  L-Aspartate <=> D-Aspartate (R00491, EC 5.1.1.13). Catalysed by aspartate racemase: CFSAN002069_09650.
  L-Glutamine <=> D-Glutamine (R00579, EC 5.1.1.10). Catalysed by amino-acid racemase: CFSAN002069_17140.
  D-Glutamine => D-Glutamate. D-Glutamine + H2O <=> D-Glutamate + Ammonia (R01579, EC 3.5.1.2). Catalysed by glutaminase: CFSAN002069_01365.
  D-Glutamate => UDP-N-acetylmuramoyl-L-alanyl-D-glutamate. ATP + UDP-N-acetylmuramoyl-L-alanine + D-Glutamate <=> ADP + Orthophosphate + UDP-N-acetylmuramoyl-L-alanyl-D-glutamate (R02783, EC 6.3.2.9). Catalysed by UDP-N-acetylmuramoylalanine--D-glutamate ligase: murD (CFSAN002069_08595).
  N-Acetyl-D-glutamate <=> N-Acetyl-L-glutamate (R13097, EC 5.1.1.25). Catalysed by L-Ala-D/L-Glu epimerase / N-acetyl-D-glutamate racemase: CFSAN002069_00550.
  L-Glutamate <=> D-Glutamate (R00260, EC 5.1.1.3). Catalysed by glutamate racemase: CFSAN002069_11440.
  L-Serine <=> D-Serine (R00589, EC 5.1.1.10). Catalysed by amino-acid racemase: CFSAN002069_17140.
  D-Serine <=> Pyruvate. D-Serine <=> Pyruvate + Ammonia (R00221, EC 4.3.1.18). Catalysed by D-serine dehydratase: CFSAN002069_13015.
  L-Ornithine <=> D-Ornithine (R00672, EC 5.1.1.10, 5.1.1.12). Catalysed by ornithine racemase: CFSAN002069_20060; amino-acid racemase: CFSAN002069_17140.
  D-Phenylalanine => Phenylpyruvate. D-Phenylalanine + H2O + Quinone <=> Phenylpyruvate + Ammonia + Hydroquinone (R01374, EC 1.4.5.1). Catalysed by D-amino-acid dehydrogenase: CFSAN002069_22820.
  L-Cysteine <=> D-Cysteine (R00903, EC 5.1.1.10). Catalysed by amino-acid racemase: CFSAN002069_17140.
  D-Cysteine => Pyruvate. D-Cysteine + H2O <=> Hydrogen sulfide + Ammonia + Pyruvate (R01874, EC 4.4.1.15). Catalysed by D-cysteine desulfhydrase: CFSAN002069_22065.
  LL-2,6-Diaminoheptanedioate <=> meso-2,6-Diaminoheptanedioate (R02735, EC 5.1.1.7). Catalysed by diaminopimelate epimerase: dapF (CFSAN002069_12325).
  meso-2,6-Diaminoheptanedioate => L-Lysine. meso-2,6-Diaminoheptanedioate <=> L-Lysine + CO2 (R00451, EC 4.1.1.20). Catalysed by diaminopimelate decarboxylase: CFSAN002069_17150.
  L-Lysine <=> D-Lysine (R00460, EC 5.1.1.10). Catalysed by amino-acid racemase: CFSAN002069_17140.
  D-Lysine => Cadaverine. D-Lysine <=> Cadaverine + CO2 (R12305, EC 4.1.1.116). Catalysed by D-ornithine/D-lysine decarboxylase: CFSAN002069_20050.

Name of this pathway: D-Amino acid metabolism - Salmonella enterica subsp. enterica serovar Heidelberg CFSAN002069
KEGG pathway senh00470
Class: Metabolism > Metabolism of other amino acids
